De Novo Triacylglycerol Biosynthesis TG(21:0/12:0/i-21:0) (SMP0105744, PW106785)

Organism: Rattus norvegicus
Category: Metabolic

Summary
A triglyceride (TG, triacylglycerol, TAG, or triacylglyceride) is an ester derived from glycerol and three fatty acids. Triglycerides are the main constituents of body fat in humans and other animals, as well as vegetable fat. They are also present in the blood to enable the bidirectional transference of adipose fat and blood glucose from the liver, and are a major component of human skin oils (Wikipedia). De novo biosynthesis of triglycerides is also known as the phosphatidic acid pathway, and it is mainly associated with the liver and adipose tissue. All membrane-localized enzymes are coloured dark green in the image. First, dihydroxyacetone phosphate (or glycerone phosphate) from glycolysis is used by the cytosolic enzyme glycerol-3-phosphate dehydrogenase [NAD(+)] to synthesize sn-glycerol 3-phosphate. Second, the mitochondrial outer membrane enzyme glycerol-3-phosphate acyltransferase esterifies an acyl-group to the sn-1 position of sn-glycerol 3-phosphate to form 1-acyl-sn-glycerol 3-phosphate (lysophosphatidic acid or LPA). The next three steps are localized to the endoplasmic reticulum membrane. The enzyme 1-acyl-sn-glycerol-3-phosphate acyltransferase converts LPA into phosphatidic acid (1,2-diacyl-sn-glycerol 3-phosphate) by esterifying an acyl-group to the sn-2 position of the glycerol backbone. Next, magnesium-dependent phosphatidate phosphatase catalyzes the conversion of phosphatidic acid into diacylglycerol. Last, the enzyme diacylglycerol O-acyltransferase synthesizes triacylglycerol from diacylglycerol and a fatty acyl-CoA.

Proteins
Glycerol-3-phosphate dehydrogenase [NAD(+)] (Gpd1l, D3ZAP9); Glycerol-3-phosphate acyltransferase 2, mitochondrial (Gpat2, D3ZI76); 1-acylglycerol-3-phosphate O-acyltransferase 1; Lipin 2; Diacylglycerol O-acyltransferase 1 (Dgat1, Q9ERM3)

Metabolites
Coenzyme A; DG(21:0/12:0/0:0); Dihydroxyacetone phosphate; Glycerol 3-phosphate; Heneicosanoyl-CoA; Hydrogen Ion; Isoheneicosanoyl-CoA; LPA(21:0/0:0); Lauroyl-CoA; NAD; NADH; PA(21:0/12:0); Phosphate; TG(21:0/12:0/i-21:0); Water

Steps
1. NADH + Dihydroxyacetone phosphate + Hydrogen Ion => NAD + Glycerol 3-phosphate; catalysed by Glycerol-3-phosphate dehydrogenase [NAD(+)], cytoplasmic (Gpd1l)
2. Heneicosanoyl-CoA + Glycerol 3-phosphate => Coenzyme A + LPA(21:0/0:0); catalysed by Glycerol-3-phosphate acyltransferase 2, mitochondrial (Gpat2)
3. Transport: LPA(21:0/0:0) [Mitochondrial Outer Membrane] => LPA(21:0/0:0) [Endoplasmic Reticulum Membrane]
4. LPA(21:0/0:0) + Lauroyl-CoA => Coenzyme A + PA(21:0/12:0); catalysed by 1-acylglycerol-3-phosphate O-acyltransferase 1
5. Water + PA(21:0/12:0) => DG(21:0/12:0/0:0) + Phosphate; catalysed by Lipin 2
6. DG(21:0/12:0/0:0) + Isoheneicosanoyl-CoA => Coenzyme A + TG(21:0/12:0/i-21:0); catalysed by Diacylglycerol O-acyltransferase (Dgat1)

Linked pathways
Glycolysis via Dihydroxyacetone phosphate